Exchange/demand reaction in Staphylococcus epidermidis BCM HMP0060
Subsystem of AGORA2 Staphylococcus epidermidis BCM HMP0060, a genome-scale metabolic model of Staphylococcus epidermidis BCM HMP0060, version 2.01. It holds 196 reactions and 126 genes.

reaction | equation | compartment | EC | gene rule | PMID
Demand for ATP, Cytosolic | ATP + H2O -> ADP + H+ + phosphate | cytosol | - | - | -
DNA replication | -> DNA replication | cytosol | - | unknown gene and (WP_002440073.1 or HMPREF0789_RS02925 or WP_002438927.1) and HMPREF0789_RS03250 and HMPREF0789_RS11295 and HMPREF0789_RS02350 and (ssb [WP_001831333.1] or WP_002439164.1 or WP_002439165.1 or HMPREF0789_RS11540 or HMPREF0789_RS00750 or HMPREF0789_RS05625 or WP_001829977.1) and HMPREF0789_RS02805 and HMPREF0789_RS11825 and HMPREF0789_RS03325 and (HMPREF0789_RS11275 or gyrA [WP_001831812.1]) and HMPREF0789_RS00415 and (HMPREF0789_RS03245 or EQW00_RS06785 [WP_001831064.1]) and HMPREF0789_RS02440 and (dnaA [WP_002455927.1] or HMPREF0789_RS11300) and HMPREF0789_RS03840 and unknown gene and HMPREF0789_RS04440 and HMPREF0789_RS04545 and HMPREF0789_RS01365 and HMPREF0789_RS04365 and HMPREF0789_RS01370 and HMPREF0789_RS03845 and (HMPREF0789_RS11280 or gyrB [WP_001831817.1]) | -
Protein biosynthesis | -> Protein biosynthesis | cytosol | - | HMPREF0789_RS08190 and HMPREF0789_RS02645 and HMPREF0789_RS02460 and HMPREF0789_RS08075 and HMPREF0789_RS0112075 and HMPREF0789_RS00260 and HMPREF0789_RS04850 and HMPREF0789_RS02135 and HMPREF0789_RS07715 and HMPREF0789_RS08030 and (HMPREF0789_RS07775 or HMPREF0789_RS03930 or HMPREF0789_RS02980) and HMPREF0789_RS08120 and HMPREF0789_RS08110 and HMPREF0789_RS08185 and HMPREF0789_RS04420 and HMPREF0789_RS02565 and HMPREF0789_RS08195 and (HMPREF0789_RS00300 or WP_002440766.1) and HMPREF0789_RS07390 and unknown gene and HMPREF0789_RS08100 and unknown gene and HMPREF0789_RS04830 and HMPREF0789_RS04335 and HMPREF0789_RS05890 and HMPREF0789_RS08115 and HMPREF0789_RS08145 and HMPREF0789_RS02810 and HMPREF0789_RS11545 and HMPREF0789_RS02445 and HMPREF0789_RS07810 and HMPREF0789_RS07755 and HMPREF0789_RS11535 and HMPREF0789_RS01350 and HMPREF0789_RS01345 and HMPREF0789_RS07720 and HMPREF0789_RS04405 and (fmt [WP_002439455.1] or HMPREF0789_RS04530) and HMPREF0789_RS02650 and HMPREF0789_RS08135 and (HMPREF0789_RS01105 or HMPREF0789_RS04645) and HMPREF0789_RS04490 and HMPREF0789_RS03390 and HMPREF0789_RS00385 and HMPREF0789_RS08105 and HMPREF0789_RS02695 and HMPREF0789_RS07745 and HMPREF0789_RS08170 and HMPREF0789_RS02575 and HMPREF0789_RS08140 and HMPREF0789_RS08060 and unknown gene and HMPREF0789_RS11305 and HMPREF0789_RS08200 and HMPREF0789_RS11265 and HMPREF0789_RS08070 and HMPREF0789_RS08035 and HMPREF0789_RS07750 and HMPREF0789_RS02285 and HMPREF0789_RS08160 and HMPREF0789_RS0112045 and HMPREF0789_RS02465 and HMPREF0789_RS01340 and HMPREF0789_RS08150 and HMPREF0789_RS08180 and HMPREF0789_RS07800 and HMPREF0789_RS11235 and HMPREF0789_RS08080 and HMPREF0789_RS00840 and HMPREF0789_RS08165 and HMPREF0789_RS08125 and HMPREF0789_RS02860 and HMPREF0789_RS08175 and HMPREF0789_RS04250 and HMPREF0789_RS04835 and (HMPREF0789_RS08130 or HMPREF0789_RS03925) and HMPREF0789_RS08155 | -
RNA transcription | -> RNA transcription | cytosol | - | unknown gene and HMPREF0789_RS07730 and HMPREF0789_RS04410 and HMPREF0789_RS0111990 and HMPREF0789_RS11205 and HMPREF0789_RS07735 and (HMPREF0789_RS11310 or rnpA [WP_001832522.1]) and HMPREF0789_RS08065 and HMPREF0789_RS04285 and unknown gene and (HMPREF0789_RS04445 or EQW00_RS11170 [WP_001833082.1]) and HMPREF0789_RS11210 and HMPREF0789_RS02930 | -
Boundary reactions, cytosol, leaves the system: 4-Hydroxy-benzyl alcohol; 5-deoxyribose; 5-Methylthio-D-ribose; S-Adenosyl-4-methylthio-2-oxobutanoate; glycolaldehyde; Sodium; Biotin; 5-Deoxyadenosine; teichuronic acid (GlcA + GalNac, 45 repeating unit); [ThiS protein].
Boundary reactions, cytosol, both ways: 4,5-dihydroxy-2,3-pentanedione; Produced biomass; Peptidoglycan polymer (n-1 subunits); Sulfur; Thiocarboxy-[ThiS protein].
Boundary reactions, extracellular space, both ways: 2-Oxobutanoate; 4-Aminobenzoate; 4-Amino-5-hydroxymethyl-2-methylpyrimidine; 5-Aminosalicylic Acid (Mesalamine); 7-Aminoclonazepam; chenodeoxycholate; Acetate; N-Acetyl-5-Aminosalicylic Acid; Acetaldehyde; N-acetyl-D-glucosamine; N-Acetylisoniazid; (R)-Acetoin; Adenine; Adenosine; Adenosylcobalamin; 2-Oxoglutarate; D-alanine; L-alanine; L-alanyl-L-aspartate; L-alanyl-L-glutamine; L-alanyl-L-glutamate; L-alanylglycine; L-alanyl-L-histidine; L-alanyl-L-leucine; L-alanyl-L-threonine; 7-Amino Nitrozepam; Arbutin; L-arginine; Arsenobetaine; arsenite; arsenate; L-aspartate; Biotin; benzoate; Benzamide; calcium(2+); Cadmium; L-cysteinylglycine; Chloramphenicol; Choline; Cholate; Choline sulfate; Citrate; Chloride; Carbon dioxide; Co2+; L-Carnitine; crotonobetaine; Cu2+; L-cysteine; Cytidine; Clonazepam; 2-deoxyadenosine; deoxycholic acid; Deoxycytidine; Dextrin; Gemcitabine; 2,2-Difluorodeoxyuridine; glycochenodeoxycholate; Deoxyguanosine; Diacetyl; Deoxyinosine; 2-deoxy-D-ribose; Deoxyuridine; Ethanol; Fe2+; Fe3+; Ferrichrome; Folate; Formate; D-Fructose; L-Fucose 1-phosphate; Fumarate; D-Glucose 6-phosphate; galactitol; D-Glucosamine; gamma-butyrobetaine; glycolaldehyde; glycocholate; D-glucose; D-gluconate; L-glutamine; L-glutamate; Glycine; Glycyl-L-asparagine; Glycyl-L-aspartate; glycine betaine; Glycerol; Glycerol 3-phosphate; Gly-Cys; Glycyl-L-glutamine; Glycyl-L-glutamate; Glycylleucine; Glycyl-L-methionine; Glycylphenylalanine; Glycylproline; Glycyl-L-tyrosine; proton; Water; Hg2+; L-histidine; Hypoxanthine; L-isoleucine; Inosine; Isoniazid; potassium; D-lactate; L-lactate; Lactose; L-leucine; L-lysine; L-malate; Maltose; D-Mannose; D-Mannose 6-phosphate; methanol; D-Methionine; L-methionine; L-methionyl-L-alanine; L-methionine-R-sulfoxide; L-Methionine Sulfoxide; magnesium; Mn2+; D-Mannitol; Menaquinone 7; Menaquinone 8; Sodium; Nicotinate; Nicotinamide; Nitrosochloramphenicol; Ammonium; NMN; Nitrite; Nitrate; Nitrazepam, Benzalin, Neozepam; O2; Ornithine; oxalate(2-); Lead; L-phenylalanine; Protoheme; hydrogenphosphate; Pimelate; (R)-Pantothenate; Diphosphate; L-proline; Putrescine; Pyridoxal; R406; R788 (Fostamatinib).
Boundary reactions, extracellular space, both ways: D-ribose; Riboflavin; Salicin; D-glucitol; D-serine; L-serine; Siroheme; sulfate; Spermidine; Succinate; Sucrose; Taurine; taurocholate; taurochenodeoxycholate; Taurodeoxycholic acid; Thiamin; L-threonine; Thymidine; Trehalose; L-tryptophan; L-tyrosine; uracil; Urea; Uridine; L-valine; Xanthine; Zinc.

Genes: WP_002440073.1, HMPREF0789_RS02925, WP_002438927.1, HMPREF0789_RS03250, HMPREF0789_RS11295, HMPREF0789_RS02350, ssb, WP_002439164.1, WP_002439165.1, HMPREF0789_RS11540, HMPREF0789_RS00750, HMPREF0789_RS05625, WP_001829977.1, HMPREF0789_RS02805, HMPREF0789_RS11825, HMPREF0789_RS03325, HMPREF0789_RS11275, gyrA, HMPREF0789_RS00415, HMPREF0789_RS03245, EQW00_RS06785, HMPREF0789_RS02440, dnaA, HMPREF0789_RS11300, HMPREF0789_RS03840, HMPREF0789_RS04440, HMPREF0789_RS04545, HMPREF0789_RS01365, HMPREF0789_RS04365, HMPREF0789_RS01370, HMPREF0789_RS03845, HMPREF0789_RS11280, gyrB, HMPREF0789_RS08190, HMPREF0789_RS02645, HMPREF0789_RS02460, HMPREF0789_RS08075, HMPREF0789_RS0112075, HMPREF0789_RS00260, HMPREF0789_RS04850, HMPREF0789_RS02135, HMPREF0789_RS07715, HMPREF0789_RS08030, HMPREF0789_RS07775, HMPREF0789_RS03930, HMPREF0789_RS02980, HMPREF0789_RS08120, HMPREF0789_RS08110, HMPREF0789_RS08185, HMPREF0789_RS04420, HMPREF0789_RS02565, HMPREF0789_RS08195, HMPREF0789_RS00300, WP_002440766.1, HMPREF0789_RS07390, HMPREF0789_RS08100, HMPREF0789_RS04830, HMPREF0789_RS04335, HMPREF0789_RS05890, HMPREF0789_RS08115, HMPREF0789_RS08145, HMPREF0789_RS02810, HMPREF0789_RS11545, HMPREF0789_RS02445, HMPREF0789_RS07810, HMPREF0789_RS07755, HMPREF0789_RS11535, HMPREF0789_RS01350, HMPREF0789_RS01345, HMPREF0789_RS07720, HMPREF0789_RS04405, fmt, HMPREF0789_RS04530, HMPREF0789_RS02650, HMPREF0789_RS08135, HMPREF0789_RS01105, HMPREF0789_RS04645, HMPREF0789_RS04490, HMPREF0789_RS03390, HMPREF0789_RS00385, HMPREF0789_RS08105, HMPREF0789_RS02695, HMPREF0789_RS07745, HMPREF0789_RS08170, HMPREF0789_RS02575, HMPREF0789_RS08140, HMPREF0789_RS08060, HMPREF0789_RS11305, HMPREF0789_RS08200, HMPREF0789_RS11265, HMPREF0789_RS08070, HMPREF0789_RS08035, HMPREF0789_RS07750, HMPREF0789_RS02285, HMPREF0789_RS08160, HMPREF0789_RS0112045, HMPREF0789_RS02465, HMPREF0789_RS01340, HMPREF0789_RS08150, HMPREF0789_RS08180, HMPREF0789_RS07800, HMPREF0789_RS11235, HMPREF0789_RS08080, HMPREF0789_RS00840, HMPREF0789_RS08165, HMPREF0789_RS08125, HMPREF0789_RS02860, HMPREF0789_RS08175, HMPREF0789_RS04250, HMPREF0789_RS04835, HMPREF0789_RS08130, HMPREF0789_RS03925, HMPREF0789_RS08155, HMPREF0789_RS07730, HMPREF0789_RS04410, HMPREF0789_RS0111990, HMPREF0789_RS11205, HMPREF0789_RS07735, HMPREF0789_RS11310, rnpA, HMPREF0789_RS08065, HMPREF0789_RS04285, HMPREF0789_RS04445, EQW00_RS11170, HMPREF0789_RS11210, HMPREF0789_RS02930